Cardiolipin Biosynthesis CL(20:2(11Z,14Z)/16:1(9Z)/20:5(5Z,8Z,11Z,14Z,17Z)/20:2(11Z,14Z)) (SMP0236152)

Organism: Homo sapiens
Category: Metabolite Pathway / Metabolic

Summary
Cardiolipin (CL) is an important component of the inner mitochondrial membrane where it constitutes about 20% of the total lipid composition. It is essential for the optimal function of numerous enzymes that are involved in mitochondrial energy metabolism (Wikipedia). Cardiolipin biosynthesis occurs mainly in the mitochondria, but there also exists an alternative synthesis route for CDP-diacylglycerol that takes place in the endoplasmic reticulum. This second route may supplement this pathway. All membrane-localized enzymes are coloured dark green in the image. First, dihydroxyacetone phosphate (or glycerone phosphate) from glycolysis is used by the cytosolic enzyme glycerol-3-phosphate dehydrogenase [NAD(+)] to synthesize sn-glycerol 3-phosphate. Second, the mitochondrial outer membrane enzyme glycerol-3-phosphate acyltransferase esterifies an acyl-group to the sn-1 position of sn-glycerol 3-phosphate to form 1-acyl-sn-glycerol 3-phosphate (lysophosphatidic acid or LPA). Third, the enzyme 1-acyl-sn-glycerol-3-phosphate acyltransferase converts LPA into phosphatidic acid (PA or 1,2-diacyl-sn-glycerol 3-phosphate) by esterifying an acyl-group to the sn-2 position of the glycerol backbone. PA is then transferred to the inner mitochondrial membrane to continue cardiolipin synthesis. Fourth, magnesium-dependent phosphatidate cytidylyltransferase catalyzes the conversion of PA into CDP-diacylglycerol. Fifth, CDP-diacylglycerol--glycerol-3-phosphate 3-phosphatidyltransferase synthesizes phosphatidylglycerophosphate (PGP). Sixth, phosphatidylglycerophosphatase and protein-tyrosine phosphatase dephosphorylates PGP to form phosphatidylglycerol (PG). Last, cardiolipin synthase catalyzes the synthesis of cardiolipin by transferring a phosphatidyl group from a second CDP-diacylglycerol to PG. It requires a divalent metal cation cofactor.

Reactions among these elements
1. Dihydroxyacetone phosphate + NADH => Glycerol 3-phosphate + NAD; catalysed by Glycerol-3-phosphate dehydrogenase [NAD(+)], cytoplasmic (GPD1)
2. Eicosadienoyl-CoA + Glycerol 3-phosphate => Coenzyme A + LysoPA(20:2(11Z,14Z)/0:0); catalysed by Glycerol-3-phosphate acyltransferase (GPAM)

Proteins
Glycerol-3-phosphate dehydrogenase [NAD(+)], cytoplasmic (GPD1, P21695); 1-Acyl-sn-glycerol-3-phosphate acyltransferase epsilon (AGPAT5, Q9NUQ2); Phosphatidate cytidylyltransferase 2 (CDS2, O95674); CDP-diacylglycerol--glycerol-3-phosphate 3-phosphatidyltransferase, mitochondrial (PGS1, Q32NB8); Phosphatidylglycerophosphatase and protein-tyrosine phosphatase 1 (PTPMT1, Q8WUK0); Cardiolipin synthase (CRLS1, Q9UJA2); Glycerol-3-phosphate acyltransferase

Genes in the diagram
GPAM

Metabolites
Coenzyme A; Cytidine monophosphate; Cytidine triphosphate; Dihydroxyacetone phosphate; Eicosadienoyl-CoA; Glycerol 3-phosphate; Hydrogen Ion; LysoPA(20:2(11Z,14Z)/0:0); NAD; NADH; PA(20:2(11Z,14Z)/16:1(9Z)); Palmitoleyl-CoA; PG(16:0/16:0); Phosphate; Pyrophosphate; Water

References
PMID 16678169, PMID 21173190, PMID 22409430, PMID 18238778, PMID 16460752, PMID 24549054, PMID 7772607, PMID 14702039, PMID 17974005